# Galactose Metabolism (SMP0412843)

Organism: Escherichia coli O26:H11 str. 11368
Category: Metabolite Pathway / Metabolic

## Summary
Galactose can be synthesized through two pathways: melibiose degradation involving an alpha galactosidase and lactose degradation involving a beta galactosidase. Melibiose is first transported inside the cell through the melibiose:Li+/Na+/H+ symporter. Once inside the cell, melibiose is degraded through alpha galactosidase into an alpha-D-galactose and a beta-D-glucose. The beta-D-glucose is phosphorylated by a glucokinase to produce a beta-D-glucose-6-phosphate which can spontaneously be turned into a alpha D glucose 6 phosphate. This alpha D-glucose-6-phosphate is metabolized into a glucose -1-phosphate through a phosphoglucomutase-1. The glucose -1-phosphate is transformed into a uridine diphosphate glucose through UTP--glucose-1-phosphate uridylyltransferase. The product, uridine diphosphate glucose, can undergo a reversible reaction in which it can be turned into uridine diphosphategalactose through an UDP-glucose 4-epimerase. Galactose can also be produced by lactose degradation involving a lactose permease to uptake lactose from the environment and a beta-galactosidase to turn lactose into Beta-D-galactose. Beta-D-galactose can also be uptaken from the environment through a galactose proton symporter. Galactose is degraded through the following process: Beta-D-galactose is introduced into the cytoplasm through a galactose proton symporter, or it can be synthesized from an alpha lactose that is introduced into the cytoplasm through a lactose permease. Alpha lactose interacts with water through a beta-galactosidase resulting in a beta-D-glucose and beta-D-galactose. Beta-D-galactose is isomerized into D-galactose. D-Galactose undergoes phosphorylation through a galactokinase, hence producing galactose 1 phosphate. On the other side of the pathway, a gluose-1-phosphate (product of the interaction of alpha-D-glucose 6-phosphate with a phosphoglucomutase resulting in a alpha-D-glucose-1-phosphate, an isomer of Glucose 1-phosphate, or an isomer of Beta-D-glucose 1-phosphate) interacts with UTP and a hydrogen ion in order to produce a uridine diphosphate glucose. This is followed by the interaction of galactose-1-phosphate with an established amount of uridine diphosphate glucose through a galactose-1-phosphate uridylyltransferase, which in turn output a glucose-1-phosphate and a uridine diphosphate galactose. The glucose -1-phosphate is transformed into a uridine diphosphate glucose through UTP--glucose-1-phosphate uridylyltransferase. The product, uridine diphosphate glucose, can undergo a reversible reaction in which it can be turned into uridine diphosphategalactose through an UDP-glucose 4-epimerase, and so the cycle can keep going as long as more lactose or galactose is imported into the cell

## References
PMID 3158881, PMID 8905232, PMID 9278503, PMID 6313347, PMID 17126292, PMID 9097039, PMID 16738553, PMID 1530890